AAA028A23 (joshamilton/Hamilton_acI_2017): Purine metabolism
Organism: an organism or community that the file does not name
17 reactions and 9 genes.
The model file names no subsystems; reactions are grouped by the subsystem or pathway that their identifiers have in BiGG, VMH, KEGG or MetaCyc, so a group may be only a fragment of its pathway.

- Deoxyguanosine <-> Guanine + deoxyribose-1-phosphate in the cytosol. Deoxyguanosine:orthophosphate ribosyltransferase (EC 2.4.2.1, 2.4.2.4), encoded by AAA028A23_CDS_1008.
- Guanosine <-> Guanine + Ribose 1-phosphate in the cytosol. guanosine:orthophosphate ribosyltransferase (EC 2.4.2.1, 2.4.2.15), encoded by AAA028A23_CDS_1008.
- Xanthosine <-> XAN + Ribose 1-phosphate in the cytosol. Xanthosine:orthophosphate ribosyltransferase (EC 2.4.2.-, 2.4.2.1), encoded by AAA028A23_CDS_1008.
- Adenosine <-> Adenine + Ribose 1-phosphate in the cytosol. Adenosine:orthophosphate ribosyltransferase (EC 2.4.2.1), encoded by AAA028A23_CDS_1008.
- PRPP + Adenine -> AMP in the cytosol. AMP:pyrophosphate phosphoribosyltransferase (EC 2.4.2.7, 2.4.2.8), encoded by AAA028A23_CDS_890.
- Deoxyadenosine <-> Adenine + deoxyribose-1-phosphate in the cytosol. Deoxyadenosine:orthophosphate ribosyltransferase (EC 2.4.2.1), encoded by AAA028A23_CDS_1008.
- Deoxyinosine <-> HYXN + deoxyribose-1-phosphate in the cytosol. Deoxyinosine:orthophosphate ribosyltransferase (EC 2.4.2.1, 2.4.2.4), encoded by AAA028A23_CDS_1008.
- Inosine <-> HYXN + Ribose 1-phosphate in the cytosol. inosine:orthophosphate ribosyltransferase (EC 2.4.2.1, 2.4.2.15), encoded by AAA028A23_CDS_1008.
- Deoxyadenosine -> Deoxyinosine in the cytosol. Deoxyadenosine aminohydrolase (EC 3.5.4.4), encoded by AAA028A23_CDS_1013.
- GTP <-> Guanosine 5'-triphosphate,3'-diphosphate in the cytosol. ATP:GTP 3'-pyrophosphotransferase (EC 2.7.6.5), encoded by AAA028A23_CDS_847.
- SAICAR <-> Fumarate + AICAR in the cytosol. 1-(5'-Phosphoribosyl)-5-amino-4-(N-succinocarboxamide)-imidazole (EC 4.3.2.2), encoded by AAA028A23_CDS_1500.
- Adenylosuccinate <-> AMP + Fumarate in the cytosol. N6-(1,2-Dicarboxyethyl)AMP AMP-lyase (EC 4.3.2.2), encoded by AAA028A23_CDS_1500.
- Adenosine -> Inosine in the cytosol. Adenosine aminohydrolase (EC 3.5.4.4), encoded by AAA028A23_CDS_1013.
- IMP <-> XMP in the cytosol. IMP:NAD+ oxidoreductase (EC 1.1.1.205), encoded by AAA028A23_CDS_1477.
- ATP <-> in the cytosol. ATP:AMP phosphotransferase (EC 2.7.4.3), encoded by AAA028A23_CDS_1059.
- 5'-Phosphoribosyl-4-carboxy-5-aminoimidazole -> AIR in the cytosol. 1-(5-Phospho-D-ribosyl)-5-amino-4-imidazolecarboxylate carboxy-lyase (EC 4.1.1.21), encoded by AAA028A23_CDS_1006.
- L-Aspartate + IMP -> Adenylosuccinate in the cytosol. IMP:L-aspartate ligase (GDP-forming) (EC 6.3.4.4), encoded by AAA028A23_CDS_1501.